Glycerophospholipid metabolism in Escherichia coli KTE223 (part 2 of 2)
Subsystem of AGORA2 Escherichia coli KTE223, a genome-scale metabolic model of Escherichia coli KTE223, version 2.01. It holds 205 reactions and 76 genes.

105. isotetradecanoyl-glycerol-3-phosphate O-acyltransferase, EC 2.3.1.15
   Glycerol 3-phosphate + proton + fa1coa,Iso-C14:0 CoA Isotetradecanoyl-CoA => 1-isotetradecanoyl-sn-glycerol 3-phosphate (12-methyl-tridecanoyl, iso-C14) + Coenzyme A  (cytosol)
   Genes: (WP_001272796.1 or A17K_RS22725) or (A17K_RS15180 and A17K_RS04815)

106. isotetradecanoyl-1-acylglycerol-3-phosphate O-acyltransferase, EC 2.3.1.51
   1-isotetradecanoyl-sn-glycerol 3-phosphate (12-methyl-tridecanoyl, iso-C14) + fa1coa,Iso-C14:0 CoA Isotetradecanoyl-CoA => Coenzyme A + proton + 1,2-diisotetradecanoyl-sn-glycerol 3-phosphate (12-methyl-tridecanoyl, iso-C14)  (cytosol)
   Genes: A17K_RS05065 or WP_001443202.1 or WP_000965712.1

107. isotetradecanoyl-phosphatidate cytidylyltransferase, EC 2.7.7.41
   CTP + proton + 1,2-diisotetradecanoyl-sn-glycerol 3-phosphate (12-methyl-tridecanoyl, iso-C14) => CDP-1,2-diisotetradecanoylglycerol (12-methyl-tridecanoyl, iso-C14) + Diphosphate  (cytosol)
   Genes: WP_000922440.1 or A17K_RS13620 or A17K_RS19840

108. isotetradecanoyl-CDPdiacylglycerolsn-glycerol-3-phosphate 3-phosphatidyltransferase, EC 2.7.8.5
   CDP-1,2-diisotetradecanoylglycerol (12-methyl-tridecanoyl, iso-C14) + Glycerol 3-phosphate => CMP + proton + Phosphatidylglycerophosphate (12-methyltridecanoyl, iso-C14)  (cytosol)
   Genes: WP_001160187.1 or A17K_RS13625 or A17K_RS11175

109. isotetradecanoyl-Phosphatidylglycerophosphate phosphohydrolase, EC 3.1.3.27
   Water + Phosphatidylglycerophosphate (12-methyltridecanoyl, iso-C14) => Phosphatidylglycerol (12-methyltridecanoyl, iso-C14) + hydrogenphosphate  (cytosol)
   Genes: (A17K_RS18565 or WP_000154049.1) or (WP_001256548.1 or A17K_RS14010)

110. isotetradecanoyl-CDPdiacylglycerol-serine O-phosphatidyltransferase, EC 2.7.8.8
   CDP-1,2-diisotetradecanoylglycerol (12-methyl-tridecanoyl, iso-C14) + L-serine => CMP + proton + Phosphatidylserine (12-methyl-tridecanoyl, iso-C14)  (cytosol)
   Genes: A17K_RS07615

111. isotetradecanoyl-phosphatidylserine decarboxylase, EC 4.1.1.65
   proton + Phosphatidylserine (12-methyl-tridecanoyl, iso-C14) => Carbon dioxide + Phosphatidylethanolamine (12-methyl-tridecanoyl, iso-C14)  (cytosol)
   Genes: A17K_RS22025

112. isopentadecanoyl-glycerol-3-phosphate O-acyltransferase, EC 2.3.1.15
   Glycerol 3-phosphate + proton + fa3coa,Iso-C15:0 CoA Isopentadecanoyl-CoA => 1-isopentadecanoyl-sn-glycerol 3-phosphate (13-methyl-tetradecanoyl, iso-C15) + Coenzyme A  (cytosol)
   Genes: (A17K_RS22725 or WP_001272796.1) or (A17K_RS04815 and A17K_RS15180)

113. isopentadecanoyl-1-acylglycerol-3-phosphate O-acyltransferase, EC 2.3.1.51
   1-isopentadecanoyl-sn-glycerol 3-phosphate (13-methyl-tetradecanoyl, iso-C15) + fa3coa,Iso-C15:0 CoA Isopentadecanoyl-CoA => Coenzyme A + proton + 1,2-diisopentadecanoyl-sn-glycerol 3-phosphate (13-methyl-tetradecanoyl, iso-C15)  (cytosol)
   Genes: A17K_RS05065 or WP_001443202.1 or WP_000965712.1

114. isopentadecanoyl-phosphatidate cytidylyltransferase, EC 2.7.7.41
   CTP + proton + 1,2-diisopentadecanoyl-sn-glycerol 3-phosphate (13-methyl-tetradecanoyl, iso-C15) => CDP-1,2-diisopentadecanoylglycerol (13-methyl-tetradecanoyl, iso-C15) + Diphosphate  (cytosol)
   Genes: WP_000922440.1 or A17K_RS13620 or A17K_RS19840

115. isopentadecanoyl-CDPdiacylglycerolsn-glycerol-3-phosphate 3-phosphatidyltransferase, EC 2.7.8.5
   CDP-1,2-diisopentadecanoylglycerol (13-methyl-tetradecanoyl, iso-C15) + Glycerol 3-phosphate => CMP + proton + Phosphatidylglycerophosphate (13-methyltetradecanoyl, iso-C15)  (cytosol)
   Genes: A17K_RS11175 or A17K_RS13625 or WP_001160187.1

116. isopentadecanoyl-Phosphatidylglycerophosphate phosphohydrolase, EC 3.1.3.27
   Water + Phosphatidylglycerophosphate (13-methyltetradecanoyl, iso-C15) => Phosphatidylglycerol (13-methyltetradecanoyl, iso-C15) + hydrogenphosphate  (cytosol)
   Genes: (A17K_RS18565 or WP_000154049.1) or (WP_001256548.1 or A17K_RS14010)

117. isopentadecanoyl-CDPdiacylglycerol-serine O-phosphatidyltransferase, EC 2.7.8.8
   CDP-1,2-diisopentadecanoylglycerol (13-methyl-tetradecanoyl, iso-C15) + L-serine => CMP + proton + Phosphatidylserine (13-methyl-tetradecanoyl, iso-C15)  (cytosol)
   Genes: A17K_RS07615

118. isopentadecanoyl-phosphatidylserine decarboxylase, EC 4.1.1.65
   proton + Phosphatidylserine (13-methyl-tetradecanoyl, iso-C15) => Carbon dioxide + Phosphatidylethanolamine (13-methyl-tetradecanoyl, iso-C15)  (cytosol)
   Genes: A17K_RS22025

119. isohexadecanoyl-glycerol-3-phosphate O-acyltransferase, EC 2.3.1.15
   Glycerol 3-phosphate + proton + fa6coa,Iso-C16:0 CoA Isohexadecanoyl-CoA => 1-isohexadecanoyl-sn-glycerol 3-phosphate (14-methyl-pentadecanoyl, iso-C16) + Coenzyme A  (cytosol)
   Genes: (A17K_RS22725 or WP_001272796.1) or (A17K_RS15180 and A17K_RS04815)

120. isohexadecanoyl-1-acylglycerol-3-phosphate O-acyltransferase, EC 2.3.1.51
   1-isohexadecanoyl-sn-glycerol 3-phosphate (14-methyl-pentadecanoyl, iso-C16) + fa6coa,Iso-C16:0 CoA Isohexadecanoyl-CoA => Coenzyme A + proton + 1,2-diisohexadecanoyl-sn-glycerol 3-phosphate (14-methyl-pentadecanoyl, iso-C16)  (cytosol)
   Genes: A17K_RS05065 or WP_001443202.1 or WP_000965712.1

121. isohexadecanoyl-phosphatidate cytidylyltransferase, EC 2.7.7.41
   CTP + proton + 1,2-diisohexadecanoyl-sn-glycerol 3-phosphate (14-methyl-pentadecanoyl, iso-C16) => CDP-1,2-diisohexadecanoylglycerol (14-methyl-pentadecanoyl, iso-C16) + Diphosphate  (cytosol)
   Genes: A17K_RS19840 or A17K_RS13620 or WP_000922440.1

122. isohexadecanoyl-CDPdiacylglycerolsn-glycerol-3-phosphate 3-phosphatidyltransferase, EC 2.7.8.5
   CDP-1,2-diisohexadecanoylglycerol (14-methyl-pentadecanoyl, iso-C16) + Glycerol 3-phosphate => CMP + proton + Phosphatidylglycerophosphate (14-methylpentadecanoyl, iso-C16)  (cytosol)
   Genes: WP_001160187.1 or A17K_RS11175 or A17K_RS13625

123. isohexadecanoyl-Phosphatidylglycerophosphate phosphohydrolase, EC 3.1.3.27
   Water + Phosphatidylglycerophosphate (14-methylpentadecanoyl, iso-C16) => Phosphatidylglycerol (14-methylpentadecanoyl, iso-C16) + hydrogenphosphate  (cytosol)
   Genes: (WP_000154049.1 or A17K_RS18565) or (A17K_RS14010 or WP_001256548.1)

124. isohexadecanoyl-CDPdiacylglycerol-serine O-phosphatidyltransferase, EC 2.7.8.8
   CDP-1,2-diisohexadecanoylglycerol (14-methyl-pentadecanoyl, iso-C16) + L-serine => CMP + proton + Phosphatidylserine (14-methyl-pentadecanoyl, iso-C16)  (cytosol)
   Genes: A17K_RS07615

125. isohexadecanoyl-phosphatidylserine decarboxylase, EC 4.1.1.65
   proton + Phosphatidylserine (14-methyl-pentadecanoyl, iso-C16) => Carbon dioxide + Phosphatidylethanolamine (14-methyl-pentadecanoyl, iso-C16)  (cytosol)
   Genes: A17K_RS22025

126. isoheptadecanoyl-glycerol-3-phosphate O-acyltransferase, EC 2.3.1.15
   Glycerol 3-phosphate + fa11coa, Iso-C17:0 CoA Isoheptadecanoyl-CoA => 1-isoheptadecanoyl-sn-glycerol 3-phosphate (15-methyl-hexadecanoyl, iso-C17) + Coenzyme A  (cytosol)
   Genes: (A17K_RS22725 or WP_001272796.1) or (A17K_RS04815 and A17K_RS15180)

127. isoheptadecanoyl-1-acylglycerol-3-phosphate O-acyltransferase, EC 2.3.1.51
   1-isoheptadecanoyl-sn-glycerol 3-phosphate (15-methyl-hexadecanoyl, iso-C17) + fa11coa, Iso-C17:0 CoA Isoheptadecanoyl-CoA => Coenzyme A + 1,2-diisoheptadecanoyl-sn-glycerol 3-phosphate (15-methyl-hexadecanoyl, iso-C17)  (cytosol)
   Genes: A17K_RS05065 or WP_001443202.1 or WP_000965712.1

128. isoheptadecanoyl-phosphatidate cytidylyltransferase, EC 2.7.7.41
   CTP + proton + 1,2-diisoheptadecanoyl-sn-glycerol 3-phosphate (15-methyl-hexadecanoyl, iso-C17) => CDP-1,2-diisoheptadecanoylglycerol (15-methyl-hexadecanoyl, iso-C17) + Diphosphate  (cytosol)
   Genes: A17K_RS13620 or A17K_RS19840 or WP_000922440.1

129. isoheptadecanoyl-CDPdiacylglycerolsn-glycerol-3-phosphate 3-phosphatidyltransferase, EC 2.7.8.5
   CDP-1,2-diisoheptadecanoylglycerol (15-methyl-hexadecanoyl, iso-C17) + Glycerol 3-phosphate => CMP + proton + Phosphatidylglycerophosphate (15-methyl-hexadecanoyl, iso-C17)  (cytosol)
   Genes: A17K_RS11175 or A17K_RS13625 or WP_001160187.1

130. isoheptadecanoyl-Phosphatidylglycerophosphate phosphohydrolase, EC 3.1.3.27
   Water + Phosphatidylglycerophosphate (15-methyl-hexadecanoyl, iso-C17) => Phosphatidylglycerol (15-methyl-hexadecanoyl, iso-C17) + hydrogenphosphate  (cytosol)
   Genes: (WP_000154049.1 or A17K_RS18565) or (WP_001256548.1 or A17K_RS14010)

131. isoheptadecanoyl-CDPdiacylglycerol-serine O-phosphatidyltransferase, EC 2.7.8.8
   CDP-1,2-diisoheptadecanoylglycerol (15-methyl-hexadecanoyl, iso-C17) + L-serine => CMP + proton + Phosphatidylserine (15-methyl-hexadecanoyl, iso-C17)  (cytosol)
   Genes: A17K_RS07615

132. isoheptadecanoyl-phosphatidylserine decarboxylase, EC 4.1.1.65
   proton + Phosphatidylserine (15-methyl-hexadecanoyl, iso-C17) => Carbon dioxide + Phosphatidylethanolamine (15-methyl-hexadecanoyl, iso-C17)  (cytosol)
   Genes: A17K_RS22025

133. glycerol-3-phosphate cytidylyltransferase, EC 2.7.7.39
   CTP + Glycerol 3-phosphate + proton => CDPglycerol + Diphosphate  (cytosol)
   Genes: A17K_RS05365

134. Glycerol-3-Phosphate Dehydrogenase (NAD), EC 1.1.1.94
   Glycerol 3-phosphate + Nicotinamide adenine dinucleotide <=> Dihydroxyacetone phosphate + proton + Nicotinamide adenine dinucleotide - reduced  (cytosol)
   Genes: A17K_RS02140 or A17K_RS02140

135. Alkaline Phosphatase, EC 3.1.3.1
   Dihydroxyacetone phosphate + Water => glycerone + hydrogenphosphate  (cytosol)
   Genes: (WP_001304842.1 or A17K_RS18730) or WP_000114254.1

136. Acyl-CoA:glycerone-phosphate O-acyltransferase
   Acyl coenzyme A + Dihydroxyacetone phosphate <=> 1-acylglycerone 3-phosphate(2-) + Coenzyme A + proton  (cytosol)
   Genes: A17K_RS22900 or WP_001122785.1

137. glycerol-3-phosphate dehydrogenase (NADP), EC 1.1.1.94
   Glycerol 3-phosphate + Nicotinamide adenine dinucleotide phosphate => Dihydroxyacetone phosphate + proton + Nicotinamide adenine dinucleotide phosphate - reduced  (cytosol)
   Genes: A17K_RS02140 or A17K_RS02140

138. glycerol-3-phosphate dehydrogenase (ubiquinone-8), EC 1.1.99.5
   Glycerol 3-phosphate + Ubiquinone-8 => Dihydroxyacetone phosphate + Ubiquinol-8  (cytosol)
   Genes: WP_000448156.1

139. glycerol-3-phosphate dehydrogenase (menaquinone-8), EC 1.1.99.5
   Glycerol 3-phosphate + Menaquinone 8 => Dihydroxyacetone phosphate + Menaquinol 8  (cytosol)
   Genes: A17K_RS03110 or ((A17K_RS09125 or WP_001209933.1) and A17K_RS09130)

140. glycerol-3-phosphate dehydrogenase (demethylmenaquinone-8), EC 1.1.99.5
   2-Demethylmenaquinone 8 + Glycerol 3-phosphate => 2-Demethylmenaquinol 8 + Dihydroxyacetone phosphate  (cytosol)
   Genes: A17K_RS03110 or ((A17K_RS09125 or WP_001209933.1) and A17K_RS09130)

141. glycerol 3 phosphate dehydrogenase FAD irreversible
   Flavin adenine dinucleotide oxidized + Glycerol 3-phosphate => Dihydroxyacetone phosphate + Flavin adenine dinucleotide reduced  (cytosol)
   Genes: (WP_001209933.1 or A17K_RS09125) or A17K_RS03110 or A17K_RS09130 or WP_000448156.1

142. Phosphatidylserine syntase (n-C14:0), EC 2.7.8.8
   CDP-1,2-ditetradecanoylglycerol + L-serine => CMP + proton + phosphatidylserine (ditetradecanoyl, n-C14:0)  (cytosol)
   Genes: A17K_RS07615

143. Phosphatidylserine decarboxylase (n-C14:0), EC 4.1.1.65
   proton + phosphatidylserine (ditetradecanoyl, n-C14:0) => Carbon dioxide + phosphatidylethanolamine (ditetradecanoyl, n-C14:0)  (cytosol)
   Genes: A17K_RS22025

144. N-Acyl-L-amino-acid amidohydrolase
   N-Acyl-L-amino acid + Water <=> R total + proton + L-2-Amino acid  (cytosol)
   Genes: WP_001277797.1

145. 6-carboxyhexanoate-CoA ligase, EC 6.2.1.14
   ATP + Coenzyme A + Pimelate => AMP + Pimeloyl-CoA + Diphosphate  (cytosol)

146. diacylglycerol kinase (n-C12:0), EC 2.7.1.107
   1,2-Diacyl-sn-glycerol (didodecanoyl, n-C12:0) + ATP => ADP + proton + 1,2-didodecanoyl-sn-glycerol 3-phosphate  (cytosol)
   Genes: WP_000002907.1 or A17K_RS22720

147. diacylglycerol kinase (n-C14:0), EC 2.7.1.107
   1,2-Diacyl-sn-glycerol (ditetradecanoyl, n-C14:0) + ATP => ADP + proton + 1,2-ditetradecanoyl-sn-glycerol 3-phosphate  (cytosol)
   Genes: WP_000002907.1 or A17K_RS22720

148. diacylglycerol kinase (n-C14:1), EC 2.7.1.107
   1,2-Diacyl-sn-glycerol (ditetradec-7-enoyl, n-C14:1) + ATP => ADP + proton + 1,2-ditetradec-7-enoyl-sn-glycerol 3-phosphate  (cytosol)
   Genes: A17K_RS22720 or WP_000002907.1

149. diacylglycerol kinase (n-C16:0), EC 2.7.1.107
   1,2-Diacyl-sn-glycerol (dihexadecanoyl, n-C16:0) + ATP => ADP + proton + 1,2-dihexadecanoyl-sn-glycerol 3-phosphate  (cytosol)
   Genes: A17K_RS22720 or WP_000002907.1

150. diacylglycerol kinase (n-C16:1), EC 2.7.1.107
   1,2-Diacyl-sn-glycerol (dihexadec-9-enoyl, n-C16:1) + ATP => ADP + proton + 1,2-dihexadec-9-enoyl-sn-glycerol 3-phosphate  (cytosol)
   Genes: A17K_RS22720 or WP_000002907.1

151. diacylglycerol kinase (n-C18:0), EC 2.7.1.107
   1,2-Diacyl-sn-glycerol (dioctadecanoyl, n-C18:0) + ATP => ADP + proton + 1,2-dioctadecanoyl-sn-glycerol 3-phosphate  (cytosol)
   Genes: WP_000002907.1 or A17K_RS22720

152. diacylglycerol kinase (n-C18:1), EC 2.7.1.107
   1,2-Diacyl-sn-glycerol (dioctadec-11-enoyl, n-C18:1) + ATP => ADP + proton + 1,2-dioctadec-11-enoyl-sn-glycerol 3-phosphate  (cytosol)
   Genes: A17K_RS22720 or WP_000002907.1

153. Ethanolamine-Phosphate Cytidylyltransferase, EC 2.7.7.14
   (2-Aminoethyl)phosphonate + CTP + proton => CMP-2-aminoethylphosphonate + Diphosphate  (cytosol)
   Genes: A17K_RS17675

154. Glycerophosphodiester Phosphodiesterase (Glycerophosphocholine), EC 3.1.4.2, 3.1.4.46
   sn-Glycero-3-phosphocholine + Water => Choline + Glycerol 3-phosphate + proton  (cytosol)
   Genes: (WP_000779093.1 or WP_000073572.1 or A17K_RS02960) or A17K_RS09140

155. Choline dehydrogenase (NADP)
   Choline + Nicotinamide adenine dinucleotide phosphate <=> betaine aldehyde + proton + Nicotinamide adenine dinucleotide phosphate - reduced  (cytosol)
   Genes: A17K_RS18910 or A17K_RS02235 or A17K_RS21510 or WP_000234746.1 or A17K_RS14195 or A17K_RS13300 or A17K_RS00525 or A17K_RS17500 or WP_000737369.1

156. Phosphatidylcholine:Sterol O-Acyltransferase, EC 2.3.1.43
   cholesterol + Phosphatidylcholine => lysophosphatidylcholine + cholesterol ester  (cytosol)
   Genes: A17K_RS17095 or WP_000524970.1 or WP_000638120.1

157. Lysolecithin 2,3-acylmutase
   2-Acyl-Sn-Glycero-3-Phosphocholine <=> lysophosphatidylcholine  (cytosol)
   Genes: A17K_RS04290 or WP_000071137.1

158. anteisoheptadecanoyl-Diacylglycerol kinase, EC 2.7.1.107
   1,2-Dianteisoheptadecanoyl-sn-glycerol + ATP => ADP + proton + 1,2-dianteisoheptadecanoyl-sn-glycerol 3-phosphate (14-methyl-hexadecanoyl, anteiso-C17)  (cytosol)
   Genes: WP_000002907.1 or A17K_RS22720

159. anteisopentadecanoyl-Diacylglycerol kinase, EC 2.7.1.107
   1,2-Dianteisopentadecanoyl-sn-glycerol + ATP => ADP + proton + 1,2-dianteisopentadecanoyl-sn-glycerol 3-phosphate (12-methyl-tetradecanoyl, anteiso-C15)  (cytosol)
   Genes: A17K_RS22720 or WP_000002907.1

160. isoheptadecanoyl-Diacylglycerol kinase, EC 2.7.1.107
   1,2-Diisoheptadecanoyl-sn-glycerol + ATP => ADP + proton + 1,2-diisoheptadecanoyl-sn-glycerol 3-phosphate (15-methyl-hexadecanoyl, iso-C17)  (cytosol)
   Genes: A17K_RS22720 or WP_000002907.1

161. isohexadecanoyl-Diacylglycerol kinase, EC 2.7.1.107
   1,2-Diisohexadecanoyl-sn-glycerol + ATP => ADP + proton + 1,2-diisohexadecanoyl-sn-glycerol 3-phosphate (14-methyl-pentadecanoyl, iso-C16)  (cytosol)
   Genes: A17K_RS22720 or WP_000002907.1

162. isopentadecanoyl-Diacylglycerol kinase, EC 2.7.1.107
   1,2-Diisopentadecanoyl-sn-glycerol + ATP => ADP + proton + 1,2-diisopentadecanoyl-sn-glycerol 3-phosphate (13-methyl-tetradecanoyl, iso-C15)  (cytosol)
   Genes: WP_000002907.1 or A17K_RS22720

163. isotetradecanoyl-Diacylglycerol kinase, EC 2.7.1.107
   1,2-Diisotetradecanoyl-sn-glycerol + ATP => ADP + proton + 1,2-diisotetradecanoyl-sn-glycerol 3-phosphate (12-methyl-tridecanoyl, iso-C14)  (cytosol)
   Genes: WP_000002907.1 or A17K_RS22720

164. Lysophospholipase L1 (2-acylglycerophosphoethanolamine, n-C12:0), EC 3.1.1.5
   1-Acyl-sn-glycero-3-phosphoethanolamine (n-C12:0) + Water => laurate + sn-Glycero-3-phosphoethanolamine + proton  (cytosol)
   Genes: WP_000487654.1 or A17K_RS00975

165. Glycerophosphodiester phosphodiesterase (Glycerophosphoethanolamine), EC 3.1.4.46
   sn-Glycero-3-phosphoethanolamine + Water => Ethanolamine + Glycerol 3-phosphate + proton  (cytosol)
   Genes: (A17K_RS02960 or WP_000779093.1 or WP_000073572.1) or A17K_RS09140

166. Lysophospholipase L1 (2-acylglycerophosphoethanolamine, n-C14:0), EC 3.1.1.5
   1-Acyl-sn-glycero-3-phosphoethanolamine (n-C14:0) + Water => sn-Glycero-3-phosphoethanolamine + proton + tetradecanoate (n-C14:0)  (cytosol)
   Genes: A17K_RS00975 or WP_000487654.1

167. Lysophospholipase L1 (2-acylglycerophosphoethanolamine, n-C14:1), EC 3.1.1.5
   1-Acyl-sn-glycero-3-phosphoethanolamine (n-C14:1) + Water => sn-Glycero-3-phosphoethanolamine + proton + tetradecenoate (n-C14:1)  (cytosol)
   Genes: WP_000487654.1 or A17K_RS00975

168. Lysophospholipase L1 (2-acylglycerophosphoethanolamine, n-C16:0), EC 3.1.1.5
   1-Acyl-sn-glycero-3-phosphoethanolamine (n-C16:0) + Water => sn-Glycero-3-phosphoethanolamine + proton + Hexadecanoate (n-C16:0)  (cytosol)
   Genes: A17K_RS00975 or WP_000487654.1

169. Lysophospholipase L1 (2-acylglycerophosphoethanolamine, n-C16:1), EC 3.1.1.5
   1-Acyl-sn-glycero-3-phosphoethanolamine (n-C16:1) + Water => sn-Glycero-3-phosphoethanolamine + proton + Hexadecenoate (n-C16:1)  (cytosol)
   Genes: WP_000487654.1 or A17K_RS00975

170. Lysophospholipase L1 (2-acylglycerophosphoethanolamine, n-C18:0), EC 3.1.1.5
   1-Acyl-sn-glycero-3-phosphoethanolamine (n-C18:0) + Water => sn-Glycero-3-phosphoethanolamine + proton + octadecanoate (n-C18:0)  (cytosol)
   Genes: A17K_RS00975 or WP_000487654.1

171. Lysophospholipase L1 (2-acylglycerophosphoethanolamine, n-C18:1), EC 3.1.1.5
   1-Acyl-sn-glycero-3-phosphoethanolamine (n-C18:1) + Water => sn-Glycero-3-phosphoethanolamine + proton + octadecenoate (n-C18:1)  (cytosol)
   Genes: A17K_RS00975 or WP_000487654.1

172. Lysophospholipase L1 (2-acylglycerophosphoglycerol, n-C12:0), EC 3.1.1.5
   1-Acyl-sn-glycero-3-phosphoglycerol (n-C12:0) + Water => laurate + Glycerophosphoglycerol + proton  (cytosol)
   Genes: A17K_RS00975 or WP_000487654.1

173. Glycerophosphodiester phosphodiesterase (Glycerophosphoglycerol), EC 3.1.4.46
   Glycerophosphoglycerol + Water => Glycerol 3-phosphate + Glycerol + proton  (cytosol)
   Genes: (A17K_RS02960 or WP_000073572.1 or WP_000779093.1) or A17K_RS09140

174. Lysophospholipase L1 (2-acylglycerophosphoglycerol, n-C14:0), EC 3.1.1.5
   1-Acyl-sn-glycero-3-phosphoglycerol (n-C14:0) + Water => Glycerophosphoglycerol + proton + tetradecanoate (n-C14:0)  (cytosol)
   Genes: WP_000487654.1 or A17K_RS00975

175. Lysophospholipase L1 (2-acylglycerophosphoglycerol, n-C14:1), EC 3.1.1.5
   1-Acyl-sn-glycero-3-phosphoglycerol (n-C14:1) + Water => Glycerophosphoglycerol + proton + tetradecenoate (n-C14:1)  (cytosol)
   Genes: WP_000487654.1 or A17K_RS00975

176. Lysophospholipase L1 (2-acylglycerophosphoglycerol, n-C16:0), EC 3.1.1.5
   1-Acyl-sn-glycero-3-phosphoglycerol (n-C16:0) + Water => Glycerophosphoglycerol + proton + Hexadecanoate (n-C16:0)  (cytosol)
   Genes: A17K_RS00975 or WP_000487654.1

177. Lysophospholipase L1 (2-acylglycerophosphoglycerol, n-C16:1), EC 3.1.1.5
   1-Acyl-sn-glycero-3-phosphoglycerol (n-C16:1) + Water => Glycerophosphoglycerol + proton + Hexadecenoate (n-C16:1)  (cytosol)
   Genes: WP_000487654.1 or A17K_RS00975

178. Lysophospholipase L1 (2-acylglycerophosphoglycerol, n-C18:0), EC 3.1.1.5
   1-Acyl-sn-glycero-3-phosphoglycerol (n-C18:0) + Water => Glycerophosphoglycerol + proton + octadecanoate (n-C18:0)  (cytosol)
   Genes: WP_000487654.1 or A17K_RS00975

179. Lysophospholipase L1 (2-acylglycerophosphoglycerol, n-C18:1), EC 3.1.1.5
   1-Acyl-sn-glycero-3-phosphoglycerol (n-C18:1) + Water => Glycerophosphoglycerol + proton + octadecenoate (n-C18:1)  (cytosol)
   Genes: WP_000487654.1 or A17K_RS00975

180. Lysophospholipase L2 (2-acylglycerophosphotidate, n-C12:0), EC 3.1.1.5
   2-dodecanoyl-sn-glycerol 3-phosphate + Water => laurate + Glycerol 3-phosphate + 2 proton  (cytosol)
   Genes: WP_000487654.1 or A17K_RS00975

181. Lysophospholipase L2 (2-acylglycerophosphotidate, n-C14:0), EC 3.1.1.5
   2-tetradecanoyl-sn-glycerol 3-phosphate + Water => Glycerol 3-phosphate + 2 proton + tetradecanoate (n-C14:0)  (cytosol)
   Genes: A17K_RS00975 or WP_000487654.1

182. Lysophospholipase L2 (2-acylglycerophosphotidate, n-C14:1), EC 3.1.1.5
   2-tetradec-7-enoyl-sn-glycerol 3-phosphate + Water => Glycerol 3-phosphate + 2 proton + tetradecenoate (n-C14:1)  (cytosol)
   Genes: A17K_RS00975 or WP_000487654.1

183. Lysophospholipase L2 (2-acylglycerophosphotidate, n-C16:0), EC 3.1.1.5
   2-hexadecanoyl-sn-glycerol 3-phosphate + Water => Glycerol 3-phosphate + 2 proton + Hexadecanoate (n-C16:0)  (cytosol)
   Genes: A17K_RS00975 or WP_000487654.1

184. Lysophospholipase L2 (2-acylglycerophosphotidate, n-C16:1), EC 3.1.1.5
   2-hexadec-9-enoyl-sn-glycerol 3-phosphate + Water => Glycerol 3-phosphate + 2 proton + Hexadecenoate (n-C16:1)  (cytosol)
   Genes: A17K_RS00975 or WP_000487654.1

185. Lysophospholipase L2 (2-acylglycerophosphotidate, n-C18:0), EC 3.1.1.5
   2-octadecanoyl-sn-glycerol 3-phosphate + Water => Glycerol 3-phosphate + 2 proton + octadecanoate (n-C18:0)  (cytosol)
   Genes: A17K_RS00975 or WP_000487654.1

186. Lysophospholipase L2 (2-acylglycerophosphotidate, n-C18:1), EC 3.1.1.5
   2-octadec-11-enoyl-sn-glycerol 3-phosphate + Water => Glycerol 3-phosphate + 2 proton + octadecenoate (n-C18:1)  (cytosol)
   Genes: A17K_RS00975 or WP_000487654.1

187. Lysophospholipase L2 (2-acylglycerophosphoethanolamine, n-C12:0), EC 3.1.1.5
   2-Acyl-sn-glycero-3-phosphoethanolamine (n-C12:0) + Water => laurate + sn-Glycero-3-phosphoethanolamine + proton  (cytosol)
   Genes: A17K_RS00975 or WP_000487654.1

188. Lysophospholipase L2 (2-acylglycerophosphoethanolamine, n-C14:0), EC 3.1.1.5
   2-Acyl-sn-glycero-3-phosphoethanolamine (n-C14:0) + Water => sn-Glycero-3-phosphoethanolamine + proton + tetradecanoate (n-C14:0)  (cytosol)
   Genes: A17K_RS00975 or WP_000487654.1

189. Lysophospholipase L2 (2-acylglycerophosphoethanolamine, n-C14:1), EC 3.1.1.5
   2-Acyl-sn-glycero-3-phosphoethanolamine (n-C14:1) + Water => sn-Glycero-3-phosphoethanolamine + proton + tetradecenoate (n-C14:1)  (cytosol)
   Genes: WP_000487654.1 or A17K_RS00975

190. Lysophospholipase L2 (2-acylglycerophosphoethanolamine, n-C16:0), EC 3.1.1.5
   2-Acyl-sn-glycero-3-phosphoethanolamine (n-C16:0) + Water => sn-Glycero-3-phosphoethanolamine + proton + Hexadecanoate (n-C16:0)  (cytosol)
   Genes: A17K_RS00975 or WP_000487654.1

191. Lysophospholipase L2 (2-acylglycerophosphoethanolamine, n-C16:1), EC 3.1.1.5
   2-Acyl-sn-glycero-3-phosphoethanolamine (n-C16:1) + Water => sn-Glycero-3-phosphoethanolamine + proton + Hexadecenoate (n-C16:1)  (cytosol)
   Genes: WP_000487654.1 or A17K_RS00975

192. Lysophospholipase L2 (2-acylglycerophosphoethanolamine, n-C18:0), EC 3.1.1.5
   2-Acyl-sn-glycero-3-phosphoethanolamine (n-C18:0) + Water => sn-Glycero-3-phosphoethanolamine + proton + octadecanoate (n-C18:0)  (cytosol)
   Genes: A17K_RS00975 or WP_000487654.1

193. Lysophospholipase L2 (2-acylglycerophosphoethanolamine, n-C18:1), EC 3.1.1.5
   2-Acyl-sn-glycero-3-phosphoethanolamine (n-C18:1) + Water => sn-Glycero-3-phosphoethanolamine + proton + octadecenoate (n-C18:1)  (cytosol)
   Genes: A17K_RS00975 or WP_000487654.1

194. Lysophospholipase L2 (2-acylglycerophosphoglycerol, n-C12:0), EC 3.1.1.5
   2-Acyl-sn-glycero-3-phosphoglycerol (n-C12:0) + Water => laurate + Glycerophosphoglycerol + proton  (cytosol)
   Genes: A17K_RS00975 or WP_000487654.1

195. Lysophospholipase L2 (2-acylglycerophosphoglycerol, n-C14:0), EC 3.1.1.5
   2-Acyl-sn-glycero-3-phosphoglycerol (n-C14:0) + Water => Glycerophosphoglycerol + proton + tetradecanoate (n-C14:0)  (cytosol)
   Genes: WP_000487654.1 or A17K_RS00975

196. Lysophospholipase L2 (2-acylglycerophosphoglycerol, n-C14:1), EC 3.1.1.5
   2-Acyl-sn-glycero-3-phosphoglycerol (n-C14:1) + Water => Glycerophosphoglycerol + proton + tetradecenoate (n-C14:1)  (cytosol)
   Genes: WP_000487654.1 or A17K_RS00975

197. Lysophospholipase L2 (2-acylglycerophosphoglycerol, n-C16:0), EC 3.1.1.5
   2-Acyl-sn-glycero-3-phosphoglycerol (n-C16:0) + Water => Glycerophosphoglycerol + proton + Hexadecanoate (n-C16:0)  (cytosol)
   Genes: WP_000487654.1 or A17K_RS00975

198. Lysophospholipase L2 (2-acylglycerophosphoglycerol, n-C16:1), EC 3.1.1.5
   2-Acyl-sn-glycero-3-phosphoglycerol (n-C16:1) + Water => Glycerophosphoglycerol + proton + Hexadecenoate (n-C16:1)  (cytosol)
   Genes: WP_000487654.1 or A17K_RS00975

199. Lysophospholipase L2 (2-acylglycerophosphoglycerol, n-C18:0), EC 3.1.1.5
   2-Acyl-sn-glycero-3-phosphoglycerol (n-C18:0) + Water => Glycerophosphoglycerol + proton + octadecanoate (n-C18:0)  (cytosol)
   Genes: WP_000487654.1 or A17K_RS00975

200. Lysophospholipase L2 (2-acylglycerophosphoglycerol, n-C18:1), EC 3.1.1.5
   2-Acyl-sn-glycero-3-phosphoglycerol (n-C18:1) + Water => Glycerophosphoglycerol + proton + octadecenoate (n-C18:1)  (cytosol)
   Genes: WP_000487654.1 or A17K_RS00975

201. Serine-phosphoethanolamine ethanolaminephosphohydrolase
   Water + Serine phosphoethanolamine <=> O-phosphonatoethanaminium(1-) + proton + L-serine  (cytosol)
   Genes: A17K_RS04965

202. Phosphoethanolamine Cytidyltransferase, EC 2.7.7.14
   CTP + O-phosphonatoethanaminium(1-) + proton => CDP-ethanolamine(1-) + Diphosphate  (cytosol)
   Genes: A17K_RS17675

203. Alkyl Acylglycerol Phosphoethanolamine Transferase
   1-alkyl 2-acylglycerol + CDP-ethanolamine(1-) + proton => 1-alkyl 2-acylglycerol 3-phosphoethanolamine + CMP + Water  (cytosol)
   Genes: WP_000964134.1 or A17K_RS20290

204. S-Adenosyl-L-Methionine:Ethanolamine-Phosphate N-Methyltransferase, EC 2.1.1.103
   S-Adenosyl-L-methionine + O-phosphonatoethanaminium(1-) <=> N-methylethanolaminium phosphate(1-) + S-Adenosyl-L-homocysteine + proton  (cytosol)
   Genes: WP_001546324.1

205. CTP:N-methylethanolamine-phosphate cytidylyltransferase
   N-methylethanolaminium phosphate(1-) + CTP + proton <=> CDP-N-methylethanolamine + Diphosphate  (cytosol)
   Genes: A17K_RS07000 or WP_000246149.1